One subsystem of 1403335.5 (emmamglass/PATHGENN), a genome-scale metabolic model of Porphyromonas gingivalis 381: 3 reactions and 5 genes.
The model file names no subsystems; reactions are grouped by the subsystem or pathway that their identifiers have in BiGG, VMH, KEGG or MetaCyc, so a group may be only a fragment of its pathway.
Gene identifiers with a prefix, such as alus:STSP2_02529, appear to be sequence matches in KEGG and can belong to other species.

1. R06099, EC 3.2.1.23
   LacCer + H2O <-> alpha-D-Galactose + Glucocerebroside  (cytosol)
   Genes: alus:STSP2_02529 or pgn:PGN_0701 or pgn:PGN_1045

2. Digalactosylceramide galactohydrolase, EC 3.2.1.22
   Digalactosylceramide + H2O <-> beta D-Galactose + Cerebroside  (cytosol)
   Genes: pgn:PGN_2032

3. Acylneuraminyl hydrolase, EC 3.2.1.18
   Cerebroside + 5-acetamido-3,5-dideoxy-D-glycero-beta-D-galacto-non-2-ulopyranosonate <-> GM4 + H2O  (cytosol)
   Genes: pgn:PGN_1608

Genes: alus:STSP2_02529, pgn:PGN_0701, pgn:PGN_1045, pgn:PGN_1608, pgn:PGN_2032

Subsystem: Sphingolipid metabolism